Result_H_sapiens_RECON1 (ankueken/SCC): Pentose Phosphate Pathway
Organism: Homo sapiens
26 reactions and 15 genes.

1. Deoxyribokinase, EC 2.7.1.15
   ATP + Deoxyribose C5H10O4 -> H+ + ADP + 2-Deoxy-D-ribose 5-phosphate  (cytosol)
   Genes: RBKS

2. Deoxyribose-phosphate aldolase, EC 4.1.2.4
   2-Deoxy-D-ribose 5-phosphate -> Acetaldehyde + Glyceraldehyde 3-phosphate  (cytosol)

3. Transaldolase, EC 2.2.1.2
   Glyceraldehyde 3-phosphate + Sedoheptulose 7-phosphate -> D-Fructose 6-phosphate + D-Erythrose 4-phosphate  (cytosol)
   Genes: TALDO1

4. Transaldolase, EC 2.2.1.2
   D-Fructose 6-phosphate + D-Erythrose 4-phosphate -> Glyceraldehyde 3-phosphate + Sedoheptulose 7-phosphate  (cytosol)
   Genes: TALDO1

5. Transketolase, EC 2.2.1.1
   Glyceraldehyde 3-phosphate + Sedoheptulose 7-phosphate -> Alpha-D-Ribose 5-phosphate + D-Xylulose 5-phosphate  (cytosol)
   Genes: TKT or TKTL2 or TKTL1

6. Phosphopentomutase, EC 5.4.2, 5.4.2.2, 5.4.2.7
   Alpha-D-Ribose 5-phosphate -> Alpha-D-Ribose 1-phosphate  (cytosol)
   Genes: PGM1

7. Phosphopentomutase, EC 5.4.2, 5.4.2.2, 5.4.2.7
   Alpha-D-Ribose 1-phosphate -> Alpha-D-Ribose 5-phosphate  (cytosol)
   Genes: PGM1

8. Phosphoribosylpyrophosphate synthetase, EC 2.7.6.1
   ATP + Alpha-D-Ribose 5-phosphate -> H+ + AMP + 5-Phospho-alpha-D-ribose 1-diphosphate  (cytosol)
   Genes: PRPS1L1 or PRPS1 or PRPS1L1 or PRPS2

9. Phosphoribosylpyrophosphate synthetase, EC 2.7.6.1
   H+ + AMP + 5-Phospho-alpha-D-ribose 1-diphosphate -> ATP + Alpha-D-Ribose 5-phosphate  (cytosol)
   Genes: PRPS1L1 or PRPS1 or PRPS1L1 or PRPS2

10. Ribose-5-phosphate isomerase, EC 5.3.1.6
   Alpha-D-Ribose 5-phosphate -> D-Ribulose 5-phosphate  (cytosol)
   Genes: RPIA

11. Ribulose 5-phosphate 3-epimerase, EC 5.1.3.1
   D-Ribulose 5-phosphate -> D-Xylulose 5-phosphate  (cytosol)
   Genes: RPE or RPE

12. Ribulose 5-phosphate 3-epimerase, EC 5.1.3.1
   D-Xylulose 5-phosphate -> D-Ribulose 5-phosphate  (cytosol)
   Genes: RPE or RPE

13. Ribose-5-phosphate isomerase, EC 5.3.1.6
   D-Ribulose 5-phosphate -> Alpha-D-Ribose 5-phosphate  (cytosol)
   Genes: RPIA

14. Transketolase, EC 2.2.1.1
   Alpha-D-Ribose 5-phosphate + D-Xylulose 5-phosphate -> Glyceraldehyde 3-phosphate + Sedoheptulose 7-phosphate  (cytosol)
   Genes: TKT or TKTL2 or TKTL1

15. Transketolase, EC 2.2.1.1
   Glyceraldehyde 3-phosphate + D-Fructose 6-phosphate -> D-Xylulose 5-phosphate + D-Erythrose 4-phosphate  (cytosol)
   Genes: TKT or TKTL2 or TKTL1

16. Transketolase, EC 2.2.1.1
   D-Xylulose 5-phosphate + D-Erythrose 4-phosphate -> Glyceraldehyde 3-phosphate + D-Fructose 6-phosphate  (cytosol)
   Genes: TKT or TKTL2 or TKTL1

17. Ribokinase, EC 2.7.1.15
   ATP + D-Ribose -> H+ + ADP + Alpha-D-Ribose 5-phosphate  (cytosol)
   Genes: RBKS

18. Glucose-6-phosphate dehydrogenase, endoplasmic reticulum, EC 1.1.1.363, 1.1.1.388
   Nicotinamide adenine dinucleotide + D-Glucose 6-phosphate -> H+ + Nicotinamide adenine dinucleotide - reduced + 6-phospho-D-glucono-1,5-lactone  (endoplasmic reticulum)
   Genes: H6PD

19. Glucose-6-phosphate dehydrogenase, endoplasmic reticulum, EC 1.1.1.363, 1.1.1.388
   H+ + Nicotinamide adenine dinucleotide - reduced + 6-phospho-D-glucono-1,5-lactone -> Nicotinamide adenine dinucleotide + D-Glucose 6-phosphate  (endoplasmic reticulum)
   Genes: H6PD

20. Glucose-6-phosphate dehydrogenase, endoplasmic reticulum, EC 1.1.1.363, 1.1.1.388
   Nicotinamide adenine dinucleotide + D-Glucose 6-phosphate -> H+ + Nicotinamide adenine dinucleotide - reduced + 6-phospho-D-glucono-1,5-lactone  (endoplasmic reticulum)
   Genes: H6PD

21. Glucose 6 phosphate dehydrogenase  endoplasmic reticulum, EC 1.1.1.363, 1.1.1.49
   H+ + Nicotinamide adenine dinucleotide phosphate - reduced + 6-phospho-D-glucono-1,5-lactone -> Nicotinamide adenine dinucleotide phosphate + D-Glucose 6-phosphate  (endoplasmic reticulum)
   Genes: H6PD

22. Glucose 6 phosphate dehydrogenase  endoplasmic reticulum, EC 1.1.1.363, 1.1.1.49
   Nicotinamide adenine dinucleotide phosphate + D-Glucose 6-phosphate -> H+ + Nicotinamide adenine dinucleotide phosphate - reduced + 6-phospho-D-glucono-1,5-lactone  (endoplasmic reticulum)
   Genes: H6PD

23. Glucose 6-phosphate dehydrogenase, EC 1.1.1.363, 1.1.1.49
   Nicotinamide adenine dinucleotide phosphate + D-Glucose 6-phosphate -> H+ + Nicotinamide adenine dinucleotide phosphate - reduced + 6-phospho-D-glucono-1,5-lactone  (cytosol)
   Genes: G6PD

24. Glucose 6-phosphate dehydrogenase, EC 1.1.1.363, 1.1.1.49
   H+ + Nicotinamide adenine dinucleotide phosphate - reduced + 6-phospho-D-glucono-1,5-lactone -> Nicotinamide adenine dinucleotide phosphate + D-Glucose 6-phosphate  (cytosol)
   Genes: G6PD

25. 6-phosphogluconolactonase, EC 3.1.1.31
   H2O + 6-phospho-D-glucono-1,5-lactone -> H+ + 6-Phospho-D-gluconate  (cytosol)
   Genes: PGLS

26. Phosphogluconate dehydrogenase, EC 1.1.1.351, 1.1.1.44
   Nicotinamide adenine dinucleotide phosphate + 6-Phospho-D-gluconate -> Nicotinamide adenine dinucleotide phosphate - reduced + CO2 + D-Ribulose 5-phosphate  (cytosol)
   Genes: PGD

Genes: RBKS, H6PD, G6PD, PGD, PGLS, PGM1, PRPS1L1, PRPS1, PRPS2, RPE, RPIA, TALDO1, TKT, TKTL2, TKTL1